Membrane Lipid Metabolism in an organism or community that the file does not name
Subsystem of ModelinRefCondition_fprica (SystemsBioinformatics/cbmpy), a genome-scale metabolic model of an organism or community that the file does not name. It holds 3 reactions.
The model file names no subsystems; reactions are grouped by the subsystem or pathway that their identifiers have in BiGG, VMH, KEGG or MetaCyc, so a group may be only a fragment of its pathway.

- H+ + Malonyl-[acyl-carrier protein] + Acetyl-ACP -> CO2 + Acetoacetyl-ACP + acyl carrier protein in the cytosol. beta-ketoacyl-ACP synthase (EC 2.3.1.-, 2.3.1.179, 2.3.1.180), no gene assigned.
- acyl carrier protein + Malonyl-CoA <-> Malonyl-[acyl-carrier protein] + CoA in the cytosol. Malonyl-CoA-ACP transacylase (EC 2.3.1.-, 2.3.1.0, 2.3.1.39), no gene assigned.
- H+ + Malonyl-[acyl-carrier protein] + Acetyl-CoA -> CO2 + Acetoacetyl-ACP + CoA in the cytosol. beta-ketoacyl-ACP synthase (2) (EC 2.3.1.180), no gene assigned.